Pathway: Biosynthesis of secondary metabolites - Shewanella putrefaciens 200 (part 1 of 3)
KEGG pathway shp01110
Organism: Shewanella putrefaciens 200 (Prokaryotes > Bacteria > other Gammaproteobacteria > Shewanella)
Projected from a reference pathway through KEGG orthologs, so not all of it need apply to this organism.
Class: Pathway map

Heme biosynthesis, plants and bacteria, glutamate => heme (module M00121, complete in this genome)
1. L-Glutamate <=> L-Glutamyl-tRNA(Glu). tRNA(Glu) + L-Glutamate + ATP <=> L-Glutamyl-tRNA(Glu) + Diphosphate + AMP (R05578, EC 6.1.1.17). Catalysed by glutamyl-tRNA synthetase: Sput200_2528.
2. L-Glutamyl-tRNA(Glu) <=> (S)-4-Amino-5-oxopentanoate. L-Glutamyl-tRNA(Glu) + NADPH + H+ <=> (S)-4-Amino-5-oxopentanoate + tRNA(Glu) + NADP+ (R04109, EC 1.2.1.70). Catalysed by glutamyl-tRNA reductase: Sput200_0791.
3. (S)-4-Amino-5-oxopentanoate <=> 5-Aminolevulinate. 5-Aminolevulinate <=> (S)-4-Amino-5-oxopentanoate (R02272, EC 5.4.3.8). Catalysed by glutamate-1-semialdehyde 2,1-aminomutase: Sput200_1124.
4. 5-Aminolevulinate <=> Porphobilinogen. 2 5-Aminolevulinate <=> Porphobilinogen + 2 H2O (R00036, EC 4.2.1.24). Catalysed by porphobilinogen synthase: Sput200_0421, Sput200_1790.
5. Porphobilinogen <=> Hydroxymethylbilane. 4 Porphobilinogen + H2O <=> Hydroxymethylbilane + 4 Ammonia (R00084, EC 2.5.1.61). Catalysed by hydroxymethylbilane synthase: Sput200_3600.
6. Hydroxymethylbilane <=> Uroporphyrinogen III. Hydroxymethylbilane <=> Uroporphyrinogen III + H2O (R03165, EC 4.2.1.75). Catalysed by uroporphyrinogen-III synthase: Sput200_3601.
7. Uroporphyrinogen III <=> Coproporphyrinogen III. Uroporphyrinogen III <=> Coproporphyrinogen III + 4 CO2 (R03197, EC 4.1.1.37). Catalysed by uroporphyrinogen decarboxylase: Sput200_3544.
8. Coproporphyrinogen III <=> Protoporphyrinogen IX. Coproporphyrinogen III + Oxygen <=> Protoporphyrinogen IX + 2 CO2 + 2 H2O (R03220, EC 1.3.3.3). Catalysed by coproporphyrinogen III oxidase: Sput200_0030. Alternatively: Coproporphyrinogen III + 2 S-Adenosyl-L-methionine <=> Protoporphyrinogen IX + 2 CO2 + 2 L-Methionine + 2 5'-Deoxyadenosine (R06895, EC 1.3.98.3). Catalysed by oxygen-independent coproporphyrinogen III oxidase: Sput200_0039.
9. Protoporphyrinogen IX <=> Protoporphyrin. Protoporphyrinogen IX + 3 Quinone <=> Protoporphyrin + 3 Hydroquinone (R09489, EC 1.3.5.3). Catalysed by menaquinone-dependent protoporphyrinogen oxidase: Sput200_0017, Sput200_0019, Sput200_3147.
10. Protoporphyrin <=> Heme. Protoporphyrin + Fe2+ <=> Heme + 2 H+ (R00310, EC 4.98.1.1). Catalysed by protoporphyrin/coproporphyrin ferrochelatase: Sput200_2322, Sput200_2820.

Valine/isoleucine biosynthesis, pyruvate => valine / 2-oxobutanoate => isoleucine (module M00019, complete in this genome)
1. Pyruvate <=> (S)-2-Acetolactate. (S)-2-Acetolactate + CO2 <=> 2 Pyruvate (R00226, EC 2.2.1.6). Catalysed by acetolactate synthase I/II/III large subunit: Sput200_1871, Sput200_3627; acetolactate synthase I/III small subunit: Sput200_1870; acetolactate synthase II small subunit: Sput200_3626.
2. (S)-2-Acetolactate <=> 3-Hydroxy-3-methyl-2-oxobutanoic acid (R05071, EC 1.1.1.86). Catalysed by ketol-acid reductoisomerase: Sput200_3628.
3. 3-Hydroxy-3-methyl-2-oxobutanoic acid <=> (R)-2,3-Dihydroxy-3-methylbutanoate. (R)-2,3-Dihydroxy-3-methylbutanoate + NADP+ <=> 3-Hydroxy-3-methyl-2-oxobutanoic acid + NADPH + H+ (R04440, EC 1.1.1.86). Catalysed by ketol-acid reductoisomerase: Sput200_3628.
* Alternative to steps 2-3: (S)-2-Acetolactate => (R)-2,3-Dihydroxy-3-methylbutanoate. (R)-2,3-Dihydroxy-3-methylbutanoate + NADP+ <=> (S)-2-Acetolactate + NADPH + H+ (R04439, EC 1.1.1.86). Catalysed by ketol-acid reductoisomerase: Sput200_3628.
4. (R)-2,3-Dihydroxy-3-methylbutanoate <=> 3-Methyl-2-oxobutanoic acid. (R)-2,3-Dihydroxy-3-methylbutanoate <=> 3-Methyl-2-oxobutanoic acid + H2O (R04441, EC 4.2.1.9). Catalysed by dihydroxy-acid dehydratase: Sput200_3625.
5. 3-Methyl-2-oxobutanoic acid <=> L-Valine. L-Valine + 2-Oxoglutarate <=> 3-Methyl-2-oxobutanoic acid + L-Glutamate (R01214, EC 2.6.1.42). Catalysed by branched-chain amino acid aminotransferase: Sput200_3661.
6. New starting compound: 2-Oxobutanoate <=> (S)-2-Aceto-2-hydroxybutanoate. Pyruvate + 2-Oxobutanoate <=> (S)-2-Aceto-2-hydroxybutanoate + CO2 (R08648, EC 2.2.1.6). Catalysed by acetolactate synthase I/II/III large subunit: Sput200_1871, Sput200_3627; acetolactate synthase I/III small subunit: Sput200_1870; acetolactate synthase II small subunit: Sput200_3626.
7. (S)-2-Aceto-2-hydroxybutanoate <=> (R)-3-Hydroxy-3-methyl-2-oxopentanoate (R05069, EC 1.1.1.86). Catalysed by ketol-acid reductoisomerase: Sput200_3628.
8. (R)-3-Hydroxy-3-methyl-2-oxopentanoate <=> (R)-2,3-Dihydroxy-3-methylpentanoate. (R)-2,3-Dihydroxy-3-methylpentanoate + NADP+ <=> (R)-3-Hydroxy-3-methyl-2-oxopentanoate + NADPH + H+ (R05068, EC 1.1.1.86). Catalysed by ketol-acid reductoisomerase: Sput200_3628.
9. (R)-2,3-Dihydroxy-3-methylpentanoate <=> (S)-3-Methyl-2-oxopentanoic acid. (R)-2,3-Dihydroxy-3-methylpentanoate <=> (S)-3-Methyl-2-oxopentanoic acid + H2O (R05070, EC 4.2.1.9). Catalysed by dihydroxy-acid dehydratase: Sput200_3625.
10. (S)-3-Methyl-2-oxopentanoic acid <=> L-Isoleucine. L-Isoleucine + 2-Oxoglutarate <=> (S)-3-Methyl-2-oxopentanoic acid + L-Glutamate (R02199, EC 2.6.1.42). Catalysed by branched-chain amino acid aminotransferase: Sput200_3661.

Histidine biosynthesis, PRPP => histidine (module M00026, complete in this genome)
1. 5-Phospho-alpha-D-ribose 1-diphosphate <=> 1-(5-Phospho-D-ribosyl)-ATP. 1-(5-Phospho-D-ribosyl)-ATP + Diphosphate <=> ATP + 5-Phospho-alpha-D-ribose 1-diphosphate (R01071, EC 2.4.2.17). Catalysed by ATP phosphoribosyltransferase: Sput200_1832.
2. 1-(5-Phospho-D-ribosyl)-ATP <=> Phosphoribosyl-AMP. 1-(5-Phospho-D-ribosyl)-ATP + H2O <=> Phosphoribosyl-AMP + Diphosphate (R04035, EC 3.6.1.31). Catalysed by phosphoribosyl-AMP cyclohydrolase / phosphoribosyl-ATP pyrophosphohydrolase: Sput200_1825.
3. Phosphoribosyl-AMP <=> 5-(5-Phospho-D-ribosylaminoformimino)-1-(5-phosphoribosyl)-imidazole-4-carboxamide. Phosphoribosyl-AMP + H2O <=> 5-(5-Phospho-D-ribosylaminoformimino)-1-(5-phosphoribosyl)-imidazole-4-carboxamide (R04037, EC 3.5.4.19). Catalysed by phosphoribosyl-AMP cyclohydrolase / phosphoribosyl-ATP pyrophosphohydrolase: Sput200_1825.
4. 5-(5-Phospho-D-ribosylaminoformimino)-1-(5-phosphoribosyl)-imidazole-4-carboxamide <=> N-(5'-Phospho-D-1'-ribulosylformimino)-5-amino-1-(5''-phospho-D-ribosyl)-4-imidazolecarboxamide (R04640, EC 5.3.1.16). Catalysed by phosphoribosylformimino-5-aminoimidazole carboxamide ribotide isomerase: Sput200_1827.
5. N-(5'-Phospho-D-1'-ribulosylformimino)-5-amino-1-(5''-phospho-D-ribosyl)-4-imidazolecarboxamide <=> D-erythro-1-(Imidazol-4-yl)glycerol 3-phosphate. N-(5'-Phospho-D-1'-ribulosylformimino)-5-amino-1-(5''-phospho-D-ribosyl)-4-imidazolecarboxamide + L-Glutamine <=> D-erythro-1-(Imidazol-4-yl)glycerol 3-phosphate + 1-(5'-Phosphoribosyl)-5-amino-4-imidazolecarboxamide + L-Glutamate (R04558, EC 4.3.2.10). Catalysed by imidazole glycerol-phosphate synthase subunit HisF: Sput200_1826; imidazole glycerol-phosphate synthase subunit HisH: Sput200_1828.
6. D-erythro-1-(Imidazol-4-yl)glycerol 3-phosphate <=> 3-(Imidazol-4-yl)-2-oxopropyl phosphate. D-erythro-1-(Imidazol-4-yl)glycerol 3-phosphate <=> 3-(Imidazol-4-yl)-2-oxopropyl phosphate + H2O (R03457, EC 4.2.1.19). Catalysed by imidazoleglycerol-phosphate dehydratase / histidinol-phosphatase: Sput200_1829.
7. 3-(Imidazol-4-yl)-2-oxopropyl phosphate <=> L-Histidinol phosphate. L-Histidinol phosphate + 2-Oxoglutarate <=> 3-(Imidazol-4-yl)-2-oxopropyl phosphate + L-Glutamate (R03243, EC 2.6.1.9). Catalysed by histidinol-phosphate aminotransferase: Sput200_1830.
8. L-Histidinol phosphate <=> L-Histidinol. L-Histidinol phosphate + H2O <=> L-Histidinol + Orthophosphate (R03013, EC 3.1.3.15). Catalysed by imidazoleglycerol-phosphate dehydratase / histidinol-phosphatase: Sput200_1829.
9. L-Histidinol <=> L-Histidinal. L-Histidinol + NAD+ <=> L-Histidinal + NADH + H+ (R03012, EC 1.1.1.23). Catalysed by histidinol dehydrogenase: Sput200_1831.
10. L-Histidinal <=> L-Histidine. L-Histidinal + H2O + NAD+ <=> L-Histidine + NADH + H+ (R01163, EC 1.1.1.23). Catalysed by histidinol dehydrogenase: Sput200_1831.

Riboflavin biosynthesis, plants and bacteria, GTP => riboflavin/FMN/FAD (module M00125, complete in this genome)
1. GTP <=> 2,5-Diamino-6-(5-phospho-D-ribosylamino)pyrimidin-4(3H)-one. GTP + 4 H2O <=> Formate + 2,5-Diamino-6-(5-phospho-D-ribosylamino)pyrimidin-4(3H)-one + 2 Orthophosphate (R00425, EC 3.5.4.25). Catalysed by GTP cyclohydrolase II: Sput200_1560; 3,4-dihydroxy 2-butanone 4-phosphate synthase / GTP cyclohydrolase II: Sput200_2914.
2. 2,5-Diamino-6-(5-phospho-D-ribosylamino)pyrimidin-4(3H)-one <=> 5-Amino-6-(5'-phosphoribosylamino)uracil. 2,5-Diamino-6-(5-phospho-D-ribosylamino)pyrimidin-4(3H)-one + H2O <=> 5-Amino-6-(5'-phosphoribosylamino)uracil + Ammonia (R03459, EC 3.5.4.26). Catalysed by diaminohydroxyphosphoribosylaminopyrimidine deaminase / 5-amino-6-(5-phosphoribosylamino)uracil reductase: Sput200_2916.
3. 5-Amino-6-(5'-phosphoribosylamino)uracil <=> 5-Amino-6-(5'-phospho-D-ribitylamino)uracil. 5-Amino-6-(5'-phospho-D-ribitylamino)uracil + NADP+ <=> 5-Amino-6-(5'-phosphoribosylamino)uracil + NADPH + H+ (R03458, EC 1.1.1.193). Catalysed by diaminohydroxyphosphoribosylaminopyrimidine deaminase / 5-amino-6-(5-phosphoribosylamino)uracil reductase: Sput200_2916.
4. 5-Amino-6-(5'-phospho-D-ribitylamino)uracil <=> 5-Amino-6-(1-D-ribitylamino)uracil. 5-Amino-6-(5'-phospho-D-ribitylamino)uracil + H2O <=> 5-Amino-6-(1-D-ribitylamino)uracil + Orthophosphate (R07280, EC 3.1.3.104). Catalysed by FMN hydrolase / 5-amino-6-(5-phospho-D-ribitylamino)uracil phosphatase: Sput200_3593.
5. New starting compound: D-Ribulose 5-phosphate <=> L-3,4-Dihydroxybutan-2-one 4-phosphate. D-Ribulose 5-phosphate <=> L-3,4-Dihydroxybutan-2-one 4-phosphate + Formate (R07281, EC 4.1.99.12). Catalysed by 3,4-dihydroxy 2-butanone 4-phosphate synthase: Sput200_4117; 3,4-dihydroxy 2-butanone 4-phosphate synthase / GTP cyclohydrolase II: Sput200_2914.
6. 5-Amino-6-(1-D-ribitylamino)uracil + L-3,4-Dihydroxybutan-2-one 4-phosphate <=> 6,7-Dimethyl-8-(D-ribityl)lumazine. 5-Amino-6-(1-D-ribitylamino)uracil + L-3,4-Dihydroxybutan-2-one 4-phosphate <=> 6,7-Dimethyl-8-(D-ribityl)lumazine + 2 H2O + Orthophosphate (R04457, EC 2.5.1.78). Catalysed by 6,7-dimethyl-8-ribityllumazine synthase: Sput200_2913.
7. 6,7-Dimethyl-8-(D-ribityl)lumazine <=> Riboflavin. 2 6,7-Dimethyl-8-(D-ribityl)lumazine <=> Riboflavin + 5-Amino-6-(1-D-ribitylamino)uracil (R00066, EC 2.5.1.9). Catalysed by riboflavin synthase: Sput200_1989, Sput200_2915.
8. Riboflavin <=> FMN. ATP + Riboflavin <=> ADP + FMN (R00549, EC 2.7.1.26). Catalysed by riboflavin kinase / FMN adenylyltransferase: Sput200_1058.
9. FMN <=> FAD. ATP + FMN <=> Diphosphate + FAD (R00161, EC 2.7.7.2). Catalysed by riboflavin kinase / FMN adenylyltransferase: Sput200_1058.

Menaquinone biosynthesis, chorismate (+ polyprenyl-PP) => menaquinol (module M00116, complete in this genome)
1. Chorismate <=> Isochorismate (R01717, EC 5.4.4.2). Catalysed by menaquinone-specific isochorismate synthase: Sput200_0082.
2. Isochorismate <=> 2-Succinyl-5-enolpyruvyl-6-hydroxy-3-cyclohexene-1-carboxylate. Isochorismate + 2-Oxoglutarate <=> 2-Succinyl-5-enolpyruvyl-6-hydroxy-3-cyclohexene-1-carboxylate + CO2 (R08165, EC 2.2.1.9). Catalysed by 2-succinyl-5-enolpyruvyl-6-hydroxy-3-cyclohexene-1-carboxylate synthase: Sput200_4069.
3. 2-Succinyl-5-enolpyruvyl-6-hydroxy-3-cyclohexene-1-carboxylate <=> (1R,6R)-6-Hydroxy-2-succinylcyclohexa-2,4-diene-1-carboxylate. 2-Succinyl-5-enolpyruvyl-6-hydroxy-3-cyclohexene-1-carboxylate <=> (1R,6R)-6-Hydroxy-2-succinylcyclohexa-2,4-diene-1-carboxylate + Pyruvate (R08166, EC 4.2.99.20). Catalysed by 2-succinyl-6-hydroxy-2,4-cyclohexadiene-1-carboxylate synthase: Sput200_4070.
4. (1R,6R)-6-Hydroxy-2-succinylcyclohexa-2,4-diene-1-carboxylate <=> 2-Succinylbenzoate. 2-Succinylbenzoate + H2O <=> (1R,6R)-6-Hydroxy-2-succinylcyclohexa-2,4-diene-1-carboxylate (R04031, EC 4.2.1.113). Catalysed by o-succinylbenzoate synthase: Sput200_4071.
5. 2-Succinylbenzoate <=> 2-Succinylbenzoyl-CoA. ATP + 2-Succinylbenzoate + CoA <=> AMP + Diphosphate + 2-Succinylbenzoyl-CoA (R04030, EC 6.2.1.26). Catalysed by o-succinylbenzoate---CoA ligase: Sput200_4072.
6. 2-Succinylbenzoyl-CoA <=> 1,4-Dihydroxy-2-naphthoyl-CoA. 2-Succinylbenzoyl-CoA <=> 1,4-Dihydroxy-2-naphthoyl-CoA + H2O (R07263, EC 4.1.3.36). Catalysed by naphthoate synthase: Sput200_4261.
7. 1,4-Dihydroxy-2-naphthoyl-CoA <=> 1,4-Dihydroxy-2-naphthoate. 1,4-Dihydroxy-2-naphthoyl-CoA + H2O <=> 1,4-Dihydroxy-2-naphthoate + CoA (R07262, EC 3.1.2.28). Catalysed by 1,4-dihydroxy-2-naphthoyl-CoA hydrolase: Sput200_3114.
8. 1,4-Dihydroxy-2-naphthoate + all-trans-Polyprenyl diphosphate <=> Demethylmenaquinol. all-trans-Polyprenyl diphosphate + 1,4-Dihydroxy-2-naphthoate <=> Demethylmenaquinol + Diphosphate + CO2 (R10757, EC 2.5.1.74). Catalysed by 1,4-dihydroxy-2-naphthoate polyprenyltransferase: Sput200_1752.
9. Demethylmenaquinol <=> Menaquinol. Demethylmenaquinol + S-Adenosyl-L-methionine <=> Menaquinol + S-Adenosyl-L-homocysteine (R09736, EC 2.1.1.163). Catalysed by demethylmenaquinone methyltransferase / 2-methoxy-6-polyprenyl-1,4-benzoquinol methylase: Sput200_0430.

Ubiquinone biosynthesis, prokaryotes, chorismate (+ polyprenyl-PP) => ubiquinol (module M00117, complete in this genome)
1. Chorismate <=> 4-Hydroxybenzoate. 4-Hydroxybenzoate + Pyruvate <=> Chorismate (R01302, EC 4.1.3.40). Catalysed by chorismate lyase: Sput200_4125.
2. 4-Hydroxybenzoate + all-trans-Polyprenyl diphosphate <=> 4-Hydroxy-3-polyprenylbenzoate. all-trans-Polyprenyl diphosphate + 4-Hydroxybenzoate <=> 4-Hydroxy-3-polyprenylbenzoate + Diphosphate (R05000, EC 2.5.1.39). Catalysed by 4-hydroxybenzoate polyprenyltransferase: Sput200_3501.
3. 4-Hydroxy-3-polyprenylbenzoate <=> 2-Polyprenylphenol. 2-Polyprenylphenol + CO2 <=> 4-Hydroxy-3-polyprenylbenzoate (R04985, EC 4.1.1.98). Catalysed by 4-hydroxy-3-polyprenylbenzoate decarboxylase: Sput200_3478; flavin prenyltransferase: Sput200_0819.
4. 2-Polyprenylphenol <=> 2-Polyprenyl-6-hydroxyphenol. 2-Polyprenylphenol + NADPH + H+ + Oxygen <=> 2-Polyprenyl-6-hydroxyphenol + NADP+ + H2O (R08768, EC 1.14.13.240). Catalysed by 2-polyprenylphenol 6-hydroxylase: Sput200_3346.
5. 2-Polyprenyl-6-hydroxyphenol <=> 2-Polyprenyl-6-methoxyphenol. 2-Polyprenyl-6-hydroxyphenol + S-Adenosyl-L-methionine <=> 2-Polyprenyl-6-methoxyphenol + S-Adenosyl-L-homocysteine (R08769, EC 2.1.1.222). Catalysed by 2-polyprenyl-6-hydroxyphenyl methylase / 3-demethylubiquinone-9 3-methyltransferase: Sput200_1939.
6. 2-Polyprenyl-6-methoxyphenol <=> 2-Methoxy-6-all-trans-polyprenyl-1,4-benzoquinol. 2-Polyprenyl-6-methoxyphenol + Oxygen <=> 2-Methoxy-6-all-trans-polyprenyl-1,4-benzoquinol + H2O (R12658, EC 1.14.13.-). Catalysed by 2-octaprenyl-6-methoxyphenol hydroxylase: Sput200_3347.
7. 2-Methoxy-6-all-trans-polyprenyl-1,4-benzoquinol <=> 5-Methoxy-2-methyl-3-(all-trans-polyprenyl)benzene-1,4-diol. S-Adenosyl-L-methionine + 2-Methoxy-6-all-trans-polyprenyl-1,4-benzoquinol <=> S-Adenosyl-L-homocysteine + 5-Methoxy-2-methyl-3-(all-trans-polyprenyl)benzene-1,4-diol (R09737, EC 2.1.1.201). Catalysed by demethylmenaquinone methyltransferase / 2-methoxy-6-polyprenyl-1,4-benzoquinol methylase: Sput200_0430.
8. 5-Methoxy-2-methyl-3-(all-trans-polyprenyl)benzene-1,4-diol <=> 3-Demethylubiquinol. 5-Methoxy-2-methyl-3-(all-trans-polyprenyl)benzene-1,4-diol + Reduced acceptor + Oxygen <=> 3-Demethylubiquinol + Acceptor + H2O (R12067, EC 1.14.99.60). Catalysed by 3-demethoxyubiquinol 3-hydroxylase: Sput200_2997.
9. 3-Demethylubiquinol <=> Ubiquinol. S-Adenosyl-L-methionine + 3-Demethylubiquinol <=> S-Adenosyl-L-homocysteine + Ubiquinol (R12657, EC 2.1.1.64). Catalysed by 2-polyprenyl-6-hydroxyphenyl methylase / 3-demethylubiquinone-9 3-methyltransferase: Sput200_1939.

Ubiquinone biosynthesis, O2-independent, prokaryotes, chorismate (+ polyprenyl-PP) => ubiquinol (module M00989, complete in this genome)
1. Chorismate <=> 4-Hydroxybenzoate. Reaction R01302 (Sput200_4125), as in step 1 of module M00117.
2. 4-Hydroxybenzoate + all-trans-Polyprenyl diphosphate <=> 4-Hydroxy-3-polyprenylbenzoate. Reaction R05000 (Sput200_3501), as in step 2 of module M00117.
3. 4-Hydroxy-3-polyprenylbenzoate <=> 2-Polyprenylphenol. Reaction R04985 (Sput200_3478, Sput200_0819), as in step 3 of module M00117.
4. 2-Polyprenylphenol <=> 2-Polyprenyl-6-hydroxyphenol. 2-Polyprenylphenol + Prephenate + Acceptor <=> 2-Polyprenyl-6-hydroxyphenol + Phenylpyruvate + CO2 + Reduced acceptor (R13439, EC 1.97.1.15). Catalysed by 2-(all-trans-polyprenyl)phenol 6-hydroxylase (prephenate) UbiU: Sput200_2943; 2-(all-trans-polyprenyl)phenol 6-hydroxylase (prephenate) UbiV: Sput200_2944.
5. 2-Polyprenyl-6-hydroxyphenol <=> 2-Polyprenyl-6-methoxyphenol. Reaction R08769 (Sput200_1939), as in step 5 of module M00117.
6. 2-Polyprenyl-6-methoxyphenol <=> 2-Methoxy-6-all-trans-polyprenyl-1,4-benzoquinol. 2-Polyprenyl-6-methoxyphenol + Prephenate + Acceptor <=> 2-Methoxy-6-all-trans-polyprenyl-1,4-benzoquinol + Phenylpyruvate + CO2 + Reduced acceptor (R13440, EC 1.97.1.15). Catalysed by 2-(all-trans-polyprenyl)phenol 6-hydroxylase (prephenate) UbiU: Sput200_2943; 2-(all-trans-polyprenyl)phenol 6-hydroxylase (prephenate) UbiV: Sput200_2944.
7. 2-Methoxy-6-all-trans-polyprenyl-1,4-benzoquinol <=> 5-Methoxy-2-methyl-3-(all-trans-polyprenyl)benzene-1,4-diol. Reaction R09737 (Sput200_0430), as in step 7 of module M00117.
8. 5-Methoxy-2-methyl-3-(all-trans-polyprenyl)benzene-1,4-diol <=> 3-Demethylubiquinol. 5-Methoxy-2-methyl-3-(all-trans-polyprenyl)benzene-1,4-diol + Prephenate + Acceptor <=> 3-Demethylubiquinol + Phenylpyruvate + CO2 + Reduced acceptor (R13441, EC 1.97.1.15). Catalysed by 2-(all-trans-polyprenyl)phenol 6-hydroxylase (prephenate) UbiU: Sput200_2943; 2-(all-trans-polyprenyl)phenol 6-hydroxylase (prephenate) UbiV: Sput200_2944.
9. 3-Demethylubiquinol <=> Ubiquinol. Reaction R12657 (Sput200_1939), as in step 9 of module M00117.

Shikimate pathway, phosphoenolpyruvate + erythrose-4P => chorismate (module M00022, complete in this genome)
1. Phosphoenolpyruvate + D-Erythrose 4-phosphate <=> 2-Dehydro-3-deoxy-D-arabino-heptonate 7-phosphate. Phosphoenolpyruvate + D-Erythrose 4-phosphate + H2O <=> 2-Dehydro-3-deoxy-D-arabino-heptonate 7-phosphate + Orthophosphate (R01826, EC 2.5.1.54). Catalysed by 3-deoxy-7-phosphoheptulonate synthase: Sput200_1177, Sput200_2268, Sput200_3372.
2. 2-Dehydro-3-deoxy-D-arabino-heptonate 7-phosphate <=> 3-Dehydroquinate. 2-Dehydro-3-deoxy-D-arabino-heptonate 7-phosphate <=> 3-Dehydroquinate + Orthophosphate (R03083, EC 4.2.3.4). Catalysed by 3-dehydroquinate synthase: Sput200_4017.
3. 3-Dehydroquinate <=> 3-Dehydroshikimate. 3-Dehydroquinate <=> 3-Dehydroshikimate + H2O (R03084, EC 4.2.1.10). Catalysed by 3-dehydroquinate dehydratase II: Sput200_3475.
4. 3-Dehydroshikimate <=> Shikimate. Shikimate + NADP+ <=> 3-Dehydroshikimate + NADPH + H+ (R02413, EC 1.1.1.25). Catalysed by shikimate dehydrogenase: Sput200_0032.
5. Shikimate <=> Shikimate 3-phosphate. ATP + Shikimate <=> ADP + Shikimate 3-phosphate (R02412, EC 2.7.1.71). Catalysed by shikimate kinase: Sput200_4018.
6. Shikimate 3-phosphate <=> 5-O-(1-Carboxyvinyl)-3-phosphoshikimate. Phosphoenolpyruvate + Shikimate 3-phosphate <=> Orthophosphate + 5-O-(1-Carboxyvinyl)-3-phosphoshikimate (R03460, EC 2.5.1.19). Catalysed by 3-phosphoshikimate 1-carboxyvinyltransferase: Sput200_1966.
7. 5-O-(1-Carboxyvinyl)-3-phosphoshikimate <=> Chorismate. 5-O-(1-Carboxyvinyl)-3-phosphoshikimate <=> Chorismate + Orthophosphate (R01714, EC 4.2.3.5). Catalysed by chorismate synthase: Sput200_2474.

Tryptophan biosynthesis, chorismate => tryptophan (module M00023, complete in this genome)
1. Chorismate <=> Anthranilate. Chorismate + Ammonia <=> Anthranilate + Pyruvate + H2O (R00985, EC 4.1.3.27). Catalysed by anthranilate synthase component I: Sput200_2431; anthranilate synthase component II: Sput200_2432. Alternatively: Chorismate + L-Glutamine <=> Anthranilate + Pyruvate + L-Glutamate (R00986, EC 4.1.3.27). Catalysed by anthranilate synthase component I: Sput200_2431; anthranilate synthase component II: Sput200_2432.
2. Anthranilate <=> N-(5-Phospho-D-ribosyl)anthranilate. N-(5-Phospho-D-ribosyl)anthranilate + Diphosphate <=> Anthranilate + 5-Phospho-alpha-D-ribose 1-diphosphate (R01073, EC 2.4.2.18). Catalysed by anthranilate phosphoribosyltransferase: Sput200_2433.
3. N-(5-Phospho-D-ribosyl)anthranilate <=> 1-(2-Carboxyphenylamino)-1-deoxy-D-ribulose 5-phosphate (R03509, EC 5.3.1.24). Catalysed by indole-3-glycerol phosphate synthase / phosphoribosylanthranilate isomerase: Sput200_2434.
4. 1-(2-Carboxyphenylamino)-1-deoxy-D-ribulose 5-phosphate <=> Indoleglycerol phosphate. 1-(2-Carboxyphenylamino)-1-deoxy-D-ribulose 5-phosphate <=> Indoleglycerol phosphate + CO2 + H2O (R03508, EC 4.1.1.48). Catalysed by indole-3-glycerol phosphate synthase / phosphoribosylanthranilate isomerase: Sput200_2434.
5. Indoleglycerol phosphate <=> L-Tryptophan. L-Serine + Indoleglycerol phosphate <=> L-Tryptophan + D-Glyceraldehyde 3-phosphate + H2O (R02722, EC 4.2.1.20). Catalysed by tryptophan synthase alpha chain: Sput200_2436; tryptophan synthase beta chain: Sput200_2435.

Glyoxylate cycle (module M00012, complete in this genome)
1. Acetyl-CoA + Oxaloacetate <=> Citrate. Citrate + CoA <=> Acetyl-CoA + H2O + Oxaloacetate (R00351, EC 2.3.3.1, 2.3.3.5). Catalysed by citrate synthase: Sput200_2299; 2-methylcitrate synthase: Sput200_3657.
2. Citrate <=> cis-Aconitate. Citrate <=> cis-Aconitate + H2O (R01325, EC 4.2.1.3). Catalysed by aconitate hydratase 2 / 2-methylisocitrate dehydratase: Sput200_3547.
3. cis-Aconitate <=> Isocitrate. Isocitrate <=> cis-Aconitate + H2O (R01900, EC 4.2.1.3). Catalysed by aconitate hydratase 2 / 2-methylisocitrate dehydratase: Sput200_3547.
4. Isocitrate <=> Glyoxylate. Isocitrate <=> Succinate + Glyoxylate (R00479, EC 4.1.3.1). Catalysed by isocitrate/methylisocitrate lyase: Sput200_1247.
5. Acetyl-CoA + Glyoxylate <=> (S)-Malate. (S)-Malate + CoA <=> Acetyl-CoA + H2O + Glyoxylate (R00472, EC 2.3.3.9). Catalysed by malate synthase: Sput200_1246.
6. (S)-Malate <=> Oxaloacetate. (S)-Malate + NAD+ <=> Oxaloacetate + NADH + H+ (R00342, EC 1.1.1.37). Catalysed by malate dehydrogenase: Sput200_3353.

Threonine biosynthesis, aspartate => homoserine => threonine (module M00018, complete in this genome)
1. L-Aspartate <=> 4-Phospho-L-aspartate. ATP + L-Aspartate <=> ADP + 4-Phospho-L-aspartate (R00480, EC 2.7.2.4). Catalysed by aspartate kinase: Sput200_0612, Sput200_2882; bifunctional aspartokinase / homoserine dehydrogenase 1: Sput200_2872; bifunctional aspartokinase / homoserine dehydrogenase 2: Sput200_0548.
2. 4-Phospho-L-aspartate <=> L-Aspartate 4-semialdehyde. L-Aspartate 4-semialdehyde + Orthophosphate + NADP+ <=> 4-Phospho-L-aspartate + NADPH + H+ (R02291, EC 1.2.1.11). Catalysed by aspartate-semialdehyde dehydrogenase: Sput200_2466.
3. L-Aspartate 4-semialdehyde <=> L-Homoserine. L-Homoserine + NAD+ <=> L-Aspartate 4-semialdehyde + NADH + H+ (R01773, EC 1.1.1.3). Catalysed by bifunctional aspartokinase / homoserine dehydrogenase 1: Sput200_2872; bifunctional aspartokinase / homoserine dehydrogenase 2: Sput200_0548. Alternatively: L-Homoserine + NADP+ <=> L-Aspartate 4-semialdehyde + NADPH + H+ (R01775, EC 1.1.1.3). Catalysed by bifunctional aspartokinase / homoserine dehydrogenase 1: Sput200_2872; bifunctional aspartokinase / homoserine dehydrogenase 2: Sput200_0548.
4. L-Homoserine <=> O-Phospho-L-homoserine. ATP + L-Homoserine <=> ADP + O-Phospho-L-homoserine (R01771, EC 2.7.1.39). Catalysed by homoserine kinase: Sput200_2871.
5. O-Phospho-L-homoserine <=> L-Threonine. O-Phospho-L-homoserine + H2O <=> L-Threonine + Orthophosphate (R01466, EC 4.2.3.1). Catalysed by threonine synthase: Sput200_2870.

Leucine biosynthesis, 2-oxoisovalerate => 2-oxoisocaproate (module M00432, complete in this genome)
1. 3-Methyl-2-oxobutanoic acid + Acetyl-CoA <=> alpha-Isopropylmalate. alpha-Isopropylmalate + CoA <=> Acetyl-CoA + 3-Methyl-2-oxobutanoic acid + H2O (R01213, EC 2.3.3.13). Catalysed by 2-isopropylmalate synthase: Sput200_0339.
2. alpha-Isopropylmalate <=> (2R,3S)-3-Isopropylmalate. alpha-Isopropylmalate <=> 2-Isopropylmaleate + H2O (R03968, EC 4.2.1.33). Catalysed by 3-isopropylmalate/(R)-2-methylmalate dehydratase large subunit: Sput200_0341; 3-isopropylmalate/(R)-2-methylmalate dehydratase small subunit: Sput200_0342. Then: (2R,3S)-3-Isopropylmalate <=> 2-Isopropylmaleate + H2O (R04001, EC 4.2.1.33). Catalysed by 3-isopropylmalate/(R)-2-methylmalate dehydratase large subunit: Sput200_0341; 3-isopropylmalate/(R)-2-methylmalate dehydratase small subunit: Sput200_0342.
3. (2R,3S)-3-Isopropylmalate => 4-Methyl-2-oxopentanoate. (2R,3S)-3-Isopropylmalate + NAD+ <=> (2S)-2-Isopropyl-3-oxosuccinate + NADH + H+ (R04426, EC 1.1.1.85). Catalysed by 3-isopropylmalate dehydrogenase: Sput200_0340. Then: 4-Methyl-2-oxopentanoate + CO2 <=> (2S)-2-Isopropyl-3-oxosuccinate (R01652). Non-enzymatic.

dTDP-L-Rha biosynthesis, Glc-1P => dTDP-L-Rha (module M00793, complete in this genome)
1. D-Glucose 1-phosphate <=> dTDP-glucose. dTTP + D-Glucose 1-phosphate <=> Diphosphate + dTDP-glucose (R02328, EC 2.7.7.24). Catalysed by glucose-1-phosphate thymidylyltransferase: Sput200_0058, Sput200_2704.
2. dTDP-glucose <=> dTDP-4-oxo-6-deoxy-D-glucose. dTDP-glucose <=> dTDP-4-oxo-6-deoxy-D-glucose + H2O (R06513, EC 4.2.1.46). Catalysed by dTDP-glucose 4,6-dehydratase: Sput200_0057, Sput200_2575, Sput200_2647, Sput200_2705.
3. dTDP-4-oxo-6-deoxy-D-glucose <=> dTDP-4-dehydro-beta-L-rhamnose (R06514, EC 5.1.3.13). Catalysed by dTDP-4-dehydrorhamnose 3,5-epimerase: Sput200_0065, Sput200_2556, Sput200_2702.
4. dTDP-4-dehydro-beta-L-rhamnose <=> dTDP-L-rhamnose. dTDP-L-rhamnose + NADP+ <=> dTDP-4-dehydro-beta-L-rhamnose + NADPH + H+ (R02777, EC 1.1.1.133). Catalysed by dTDP-4-dehydrorhamnose reductase: Sput200_0064, Sput200_2703.

Phenylalanine biosynthesis, chorismate => phenylpyruvate => phenylalanine (module M00024, complete in this genome)
1. Chorismate <=> Prephenate (R01715, EC 5.4.99.5). Catalysed by chorismate mutase / prephenate dehydratase: Sput200_1182; chorismate mutase / prephenate dehydrogenase: Sput200_1178.
